A KEGG organism pathway
Organism: Fusobacterium polymorphum (Prokaryotes > Bacteria > Fusobacteriota > Fusobacterium)
Genes are placed on KEGG's reference pathway by orthology. The organism may not use every step.

## Reaction sequence 1
(1) Pyruvate => (S)-2-Acetolactate. (S)-2-Acetolactate + CO2 <=> 2 Pyruvate (R00226, EC 2.2.1.6). Catalysed by acetolactate synthase I/II/III large subunit: ilvG (ERS445057_00340), ilvB (ERS445057_02335); acetolactate synthase I/III small subunit: ilvH (ERS445057_02334).
(2) (S)-2-Acetolactate <=> 3-Hydroxy-3-methyl-2-oxobutanoic acid (R05071, EC 1.1.1.86). Catalysed by ketol-acid reductoisomerase: ilvC (ERS445057_02328).
(3) 3-Hydroxy-3-methyl-2-oxobutanoic acid => (R)-2,3-Dihydroxy-3-methylbutanoate. (R)-2,3-Dihydroxy-3-methylbutanoate + NADP+ <=> 3-Hydroxy-3-methyl-2-oxobutanoic acid + NADPH + H+ (R04440, EC 1.1.1.86). Catalysed by ketol-acid reductoisomerase: ilvC.
* Alternative to steps 2-3: (S)-2-Acetolactate => (R)-2,3-Dihydroxy-3-methylbutanoate. (R)-2,3-Dihydroxy-3-methylbutanoate + NADP+ <=> (S)-2-Acetolactate + NADPH + H+ (R04439, EC 1.1.1.86). Catalysed by ketol-acid reductoisomerase: ilvC.
(4) (R)-2,3-Dihydroxy-3-methylbutanoate => 3-Methyl-2-oxobutanoic acid. (R)-2,3-Dihydroxy-3-methylbutanoate <=> 3-Methyl-2-oxobutanoic acid + H2O (R04441, EC 4.2.1.9). Catalysed by dihydroxy-acid dehydratase: ilvD (ERS445057_02337).
(5) 3-Methyl-2-oxobutanoic acid <=> L-Valine. L-Valine + 2-Oxoglutarate <=> 3-Methyl-2-oxobutanoic acid + L-Glutamate (R01214, EC 2.6.1.42). Catalysed by branched-chain amino acid aminotransferase: ilvE (ERS445057_00810).
(6) New starting compound: 2-Oxobutanoate => (S)-2-Aceto-2-hydroxybutanoate. Pyruvate + 2-Oxobutanoate <=> (S)-2-Aceto-2-hydroxybutanoate + CO2 (R08648, EC 2.2.1.6). Catalysed by acetolactate synthase I/II/III large subunit: ilvG, ilvB; acetolactate synthase I/III small subunit: ilvH.
(7) (S)-2-Aceto-2-hydroxybutanoate <=> (R)-3-Hydroxy-3-methyl-2-oxopentanoate (R05069, EC 1.1.1.86). Catalysed by ketol-acid reductoisomerase: ilvC.
(8) (R)-3-Hydroxy-3-methyl-2-oxopentanoate => (R)-2,3-Dihydroxy-3-methylpentanoate. (R)-2,3-Dihydroxy-3-methylpentanoate + NADP+ <=> (R)-3-Hydroxy-3-methyl-2-oxopentanoate + NADPH + H+ (R05068, EC 1.1.1.86). Catalysed by ketol-acid reductoisomerase: ilvC.
(9) (R)-2,3-Dihydroxy-3-methylpentanoate => (S)-3-Methyl-2-oxopentanoic acid. (R)-2,3-Dihydroxy-3-methylpentanoate <=> (S)-3-Methyl-2-oxopentanoic acid + H2O (R05070, EC 4.2.1.9). Catalysed by dihydroxy-acid dehydratase: ilvD.
(10) (S)-3-Methyl-2-oxopentanoic acid <=> L-Isoleucine. L-Isoleucine + 2-Oxoglutarate <=> (S)-3-Methyl-2-oxopentanoic acid + L-Glutamate (R02199, EC 2.6.1.42). Catalysed by branched-chain amino acid aminotransferase: ilvE.

## Reaction sequence 2 (genes listed for only part of it)
(1) L-Aspartate => 4-Phospho-L-aspartate. ATP + L-Aspartate <=> ADP + 4-Phospho-L-aspartate (R00480, EC 2.7.2.4). Catalysed by aspartate kinase: thrA (ERS445057_01498).
(2) 4-Phospho-L-aspartate => L-Aspartate 4-semialdehyde. L-Aspartate 4-semialdehyde + Orthophosphate + NADP+ <=> 4-Phospho-L-aspartate + NADPH + H+ (R02291, EC 1.2.1.11). Catalysed by aspartate-semialdehyde dehydrogenase: asd (ERS445057_01502).
(3) L-Aspartate 4-semialdehyde => L-Homoserine. L-Homoserine + NAD+ <=> L-Aspartate 4-semialdehyde + NADH + H+ (R01773, EC 1.1.1.3). Catalysed by homoserine dehydrogenase: hom (ERS445057_01499). Alternatively: L-Homoserine + NADP+ <=> L-Aspartate 4-semialdehyde + NADPH + H+ (R01775, EC 1.1.1.3). Catalysed by homoserine dehydrogenase: hom.
(4) L-Homoserine => O-Succinyl-L-homoserine. Succinyl-CoA + L-Homoserine <=> CoA + O-Succinyl-L-homoserine (R01777, EC 2.3.1.46). Catalysed by homoserine O-succinyltransferase/O-acetyltransferase: metA (ERS445057_02122).
(5) O-Succinyl-L-homoserine => L-Cystathionine. O-Succinyl-L-homoserine + L-Cysteine <=> L-Cystathionine + Succinate (R03260, EC 2.5.1.48). Catalysed by cystathionine gamma-synthase: mccB (ERS445057_00719).
(6) From the product of step 3: L-Homoserine => O-Phospho-L-homoserine. ATP + L-Homoserine <=> ADP + O-Phospho-L-homoserine (R01771, EC 2.7.1.39). Catalysed by homoserine kinase: thrB_2 (ERS445057_01501); homoserine kinase type II: thrB_1 (ERS445057_01307).
(7) O-Phospho-L-homoserine => L-Cystathionine. Reaction R13363. No gene is listed for this step.
(8) L-Cystathionine => L-Homocysteine. L-Cystathionine + H2O <=> L-Homocysteine + Ammonia + Pyruvate (R01286, EC 4.4.1.13). Catalysed by cysteine-S-conjugate beta-lyase: patB_1 (ERS445057_01487), patB_2 (ERS445057_01631), patB_3 (ERS445057_01638).
(9) L-Homocysteine => L-Methionine. 5-Methyltetrahydrofolate + L-Homocysteine <=> Tetrahydrofolate + L-Methionine (R00946, EC 2.1.1.13). Catalysed by 5-methyltetrahydrofolate--homocysteine methyltransferase: metH (ERS445057_00587).

## Reaction sequence 3
(1) Glycerone phosphate <=> D-Glyceraldehyde 3-phosphate. D-Glyceraldehyde 3-phosphate <=> Glycerone phosphate (R01015, EC 5.3.1.1). Catalysed by triosephosphate isomerase (TIM): pgk_tpi (ERS445057_01969).
(2) D-Glyceraldehyde 3-phosphate <=> 3-Phospho-D-glyceroyl phosphate. D-Glyceraldehyde 3-phosphate + Orthophosphate + NAD+ <=> 3-Phospho-D-glyceroyl phosphate + NADH + H+ (R01061, EC 1.2.1.12). Catalysed by glyceraldehyde 3-phosphate dehydrogenase (phosphorylating): gap (ERS445057_01609).
(3) 3-Phospho-D-glyceroyl phosphate <=> 3-Phospho-D-glycerate. ATP + 3-Phospho-D-glycerate <=> ADP + 3-Phospho-D-glyceroyl phosphate (R01512, EC 2.7.2.3). Catalysed by phosphoglycerate kinase: pgk (ERS445057_01608).
(4) 3-Phospho-D-glycerate <=> 2-Phospho-D-glycerate. 2-Phospho-D-glycerate <=> 3-Phospho-D-glycerate (R01518, EC 5.4.2.11). Catalysed by 2,3-bisphosphoglycerate-dependent phosphoglycerate mutase: gpmA (ERS445057_01512).
(5) 2-Phospho-D-glycerate <=> Phosphoenolpyruvate. 2-Phospho-D-glycerate <=> Phosphoenolpyruvate + H2O (R00658, EC 4.2.1.11). Catalysed by enolase 1/2/3: eno (ERS445057_00289).
(6) Phosphoenolpyruvate => Pyruvate. ATP + Pyruvate <=> ADP + Phosphoenolpyruvate (R00200, EC 2.7.1.40). Catalysed by pyruvate kinase: pykF (ERS445057_00288).

## Reaction sequence 4
(1) Chorismate <=> Prephenate (R01715, EC 5.4.99.5). Catalysed by chorismate mutase: ERS445057_02103.
(2) Prephenate => Phenylpyruvate. Prephenate <=> Phenylpyruvate + H2O + CO2 (R01373, EC 4.2.1.51, 4.2.1.91). Catalysed by cyclohexadienyl dehydratase: pheC (ERS445057_00199).
(3) Phenylpyruvate => L-Phenylalanine. L-Phenylalanine + 2-Oxoglutarate <=> Phenylpyruvate + L-Glutamate (R00694, EC 2.6.1.1, 2.6.1.57). Catalysed by aspartate aminotransferase: ERS445057_01044; aromatic-amino-acid transaminase: tyrB (ERS445057_00790).

## Reaction sequence 5
(1) L-Serine => O-Acetyl-L-serine. L-Serine + Acetyl-CoA <=> O-Acetyl-L-serine + CoA (R00586, EC 2.3.1.30). Catalysed by serine O-acetyltransferase: cysE (ERS445057_02121).
(2) O-Acetyl-L-serine + Hydrogen sulfide => L-Cysteine. O-Acetyl-L-serine + Hydrogen sulfide <=> L-Cysteine + Acetate (R00897, EC 2.5.1.47). Catalysed by cysteine synthase: cysK_1 (ERS445057_00974), cysK_2 (ERS445057_01143), cysK_3 (ERS445057_02120).

## Reaction sequence 6 (genes listed for only part of it)
(1) Phosphoenolpyruvate + D-Erythrose 4-phosphate => 2-Dehydro-3-deoxy-D-arabino-heptonate 7-phosphate. Phosphoenolpyruvate + D-Erythrose 4-phosphate + H2O <=> 2-Dehydro-3-deoxy-D-arabino-heptonate 7-phosphate + Orthophosphate (R01826, EC 2.5.1.54). Catalysed by 3-deoxy-7-phosphoheptulonate synthase: aroF (ERS445057_02157).
(2) 2-Dehydro-3-deoxy-D-arabino-heptonate 7-phosphate => 3-Dehydroquinate. Reaction R03083. No gene is listed for this step.
(3) 3-Dehydroquinate => 3-Dehydroshikimate. 3-Dehydroquinate <=> 3-Dehydroshikimate + H2O (R03084, EC 4.2.1.10). Catalysed by 3-dehydroquinate dehydratase II: aroQ (ERS445057_02358).
(4) 3-Dehydroshikimate => Shikimate. Reaction R02413. No gene is listed for this step.
(5) Shikimate => Shikimate 3-phosphate. ATP + Shikimate <=> ADP + Shikimate 3-phosphate (R02412, EC 2.7.1.71). Catalysed by shikimate kinase: aroK (ERS445057_01403).
(6) Shikimate 3-phosphate => 5-O-(1-Carboxyvinyl)-3-phosphoshikimate. Phosphoenolpyruvate + Shikimate 3-phosphate <=> Orthophosphate + 5-O-(1-Carboxyvinyl)-3-phosphoshikimate (R03460, EC 2.5.1.19). Catalysed by 3-phosphoshikimate 1-carboxyvinyltransferase: aroA (ERS445057_01295).
(7) 5-O-(1-Carboxyvinyl)-3-phosphoshikimate => Chorismate. 5-O-(1-Carboxyvinyl)-3-phosphoshikimate <=> Chorismate + Orthophosphate (R01714, EC 4.2.3.5). Catalysed by chorismate synthase: aroC (ERS445057_01294).

## Reaction sequence 7 (genes listed for only part of it)
(1) D-Fructose 6-phosphate + D-Glyceraldehyde 3-phosphate <=> D-Erythrose 4-phosphate + D-Xylulose 5-phosphate (R01067, EC 2.2.1.1). Catalysed by transketolase: tkt (ERS445057_00735), dxs_1 (ERS445057_00736).
(2) D-Erythrose 4-phosphate + D-Fructose 6-phosphate <=> Sedoheptulose 7-phosphate + D-Glyceraldehyde 3-phosphate. Reaction R08575. No gene is listed for this step.
(3) Sedoheptulose 7-phosphate + D-Glyceraldehyde 3-phosphate <=> D-Ribose 5-phosphate + D-Xylulose 5-phosphate (R01641, EC 2.2.1.1). Catalysed by transketolase: tkt, dxs_1.
(4) D-Xylulose 5-phosphate <=> D-Ribulose 5-phosphate. D-Ribulose 5-phosphate <=> D-Xylulose 5-phosphate (R01529, EC 5.1.3.1). Catalysed by ribulose-phosphate 3-epimerase: rpe (ERS445057_01562).
(5) D-Ribulose 5-phosphate <=> D-Ribose 5-phosphate. D-Ribose 5-phosphate <=> D-Ribulose 5-phosphate (R01056, EC 5.3.1.6). Catalysed by ribose 5-phosphate isomerase B: rpiB (ERS445057_00483).

## Reaction sequence 8 (genes listed for only part of it)
(1) Pyruvate => (R)-2-Methylmalate. Reaction R07399. No gene is listed for this step.
(2) (R)-2-Methylmalate => 2-Methylmaleate. (R)-2-Methylmalate <=> 2-Methylmaleate + H2O (R03896, EC 4.2.1.35). Catalysed by 3-isopropylmalate/(R)-2-methylmalate dehydratase large subunit: leuC (ERS445057_02332); 3-isopropylmalate/(R)-2-methylmalate dehydratase small subunit: leuD (ERS445057_02331).
(3) 2-Methylmaleate => D-erythro-3-Methylmalate. 2-Methylmaleate + H2O <=> D-erythro-3-Methylmalate (R03898, EC 4.2.1.35). Catalysed by 3-isopropylmalate/(R)-2-methylmalate dehydratase large subunit: leuC; 3-isopropylmalate/(R)-2-methylmalate dehydratase small subunit: leuD.
(4) D-erythro-3-Methylmalate => 2-Oxobutanoate. 2-Oxobutanoate + CO2 + NADH + H+ <=> D-erythro-3-Methylmalate + NAD+ (R00994, EC 1.1.1.85). Catalysed by 3-isopropylmalate dehydrogenase: leuB (ERS445057_02330).

## Reaction sequence 9 (genes listed for only part of it)
(1) L-Methionine => S-Adenosyl-L-methionine. Orthophosphate + Diphosphate + S-Adenosyl-L-methionine <=> ATP + L-Methionine + H2O (R00177, EC 2.5.1.6). Catalysed by S-adenosylmethionine synthetase: metK (ERS445057_00814).
(2) S-Adenosyl-L-methionine => S-Adenosyl-L-homocysteine. Reaction R10404. No gene is listed for this step.
(3) S-Adenosyl-L-homocysteine => S-Ribosyl-L-homocysteine. S-Adenosyl-L-homocysteine + H2O <=> S-Ribosyl-L-homocysteine + Adenine (R00194, EC 3.2.2.9). Catalysed by adenosylhomocysteine nucleosidase: mtnN (ERS445057_01201).
(4) S-Ribosyl-L-homocysteine => L-Homocysteine. S-Ribosyl-L-homocysteine <=> (S)-4,5-Dihydroxypentane-2,3-dione + L-Homocysteine (R01291, EC 4.4.1.21). Catalysed by S-ribosylhomocysteine lyase: luxS (ERS445057_01347).
(5) L-Homocysteine => L-Cystathionine. Reaction R10305. No gene is listed for this step.
(6) L-Cystathionine => L-Cysteine. Reaction R01001. No gene is listed for this step.

## Further reactions
* N-Succinyl-LL-2,6-diaminoheptanedioate => LL-2,6-Diaminoheptanedioate. N-Succinyl-LL-2,6-diaminoheptanedioate + H2O <=> Succinate + LL-2,6-Diaminoheptanedioate (R02734, EC 3.5.1.18). Catalysed by succinyl-diaminopimelate desuccinylase: ERS445057_00722.
* L-Threonine => 2-Oxobutanoate. L-Threonine <=> 2-Oxobutanoate + Ammonia (R00996, EC 4.3.1.19). Catalysed by threonine dehydratase: tdcB_1 (ERS445057_02023), tdcB_2 (ERS445057_02336).
* Indoleglycerol phosphate => L-Tryptophan. L-Serine + Indoleglycerol phosphate <=> L-Tryptophan + D-Glyceraldehyde 3-phosphate + H2O (R02722, EC 4.2.1.20). Catalysed by tryptophan synthase beta chain: trpB (ERS445057_00761).
* O-Phospho-L-homoserine => L-Threonine. O-Phospho-L-homoserine + H2O <=> L-Threonine + Orthophosphate (R01466, EC 4.2.3.1). Catalysed by threonine synthase: thrC (ERS445057_01500).
* D-Fructose 6-phosphate <=> D-Fructose 1,6-bisphosphate. ATP + D-Fructose 6-phosphate <=> ADP + D-Fructose 1,6-bisphosphate (R00756, EC 2.7.1.11). Catalysed by 6-phosphofructokinase 1: pfkA (ERS445057_01933).
* D-Fructose 1,6-bisphosphate <=> D-Glyceraldehyde 3-phosphate. D-Fructose 1,6-bisphosphate <=> Glycerone phosphate + D-Glyceraldehyde 3-phosphate (R01068, EC 4.1.2.13). Catalysed by fructose-bisphosphate aldolase, class I: fda (ERS445057_00775).
* 3-Phospho-D-glycerate <=> 3-Phosphonooxypyruvate. 3-Phospho-D-glycerate + NAD+ <=> 3-Phosphonooxypyruvate + NADH + H+ (R01513, EC 1.1.1.95). Catalysed by D-3-phosphoglycerate dehydrogenase / 2-oxoglutarate reductase: hprA (ERS445057_00606).
* 3-(4-Hydroxyphenyl)pyruvate => L-Tyrosine. L-Tyrosine + 2-Oxoglutarate <=> 3-(4-Hydroxyphenyl)pyruvate + L-Glutamate (R00734, EC 2.6.1.1, 2.6.1.57). Catalysed by aspartate aminotransferase: ERS445057_01044; aromatic-amino-acid transaminase: tyrB.
* Prephenate => L-Arogenate. Oxaloacetate + L-Arogenate <=> L-Aspartate + Prephenate (R01731, EC 2.6.1.57). Catalysed by aromatic-amino-acid transaminase: tyrB.
* L-Arogenate => L-Phenylalanine. L-Arogenate <=> L-Phenylalanine + H2O + CO2 (R00691, EC 4.2.1.51, 4.2.1.91). Catalysed by cyclohexadienyl dehydratase: pheC.
* D-Ribose 5-phosphate => 5-Phospho-alpha-D-ribose 1-diphosphate. ATP + D-Ribose 5-phosphate <=> AMP + 5-Phospho-alpha-D-ribose 1-diphosphate (R01049, EC 2.7.6.1). Catalysed by ribose-phosphate pyrophosphokinase: prs (ERS445057_00131).
* 3-Methyl-2-oxobutanoic acid => alpha-Isopropylmalate. alpha-Isopropylmalate + CoA <=> Acetyl-CoA + 3-Methyl-2-oxobutanoic acid + H2O (R01213, EC 2.3.3.13). Catalysed by 2-isopropylmalate synthase: leuA (ERS445057_02333).
* alpha-Isopropylmalate => (2R,3S)-3-Isopropylmalate. (2R,3S)-3-Isopropylmalate <=> alpha-Isopropylmalate (R10170, EC 4.2.1.33). Catalysed by 3-isopropylmalate/(R)-2-methylmalate dehydratase large subunit: leuC; 3-isopropylmalate/(R)-2-methylmalate dehydratase small subunit: leuD.
* (2R,3S)-3-Isopropylmalate => 4-Methyl-2-oxopentanoate. (2R,3S)-3-Isopropylmalate + NAD+ <=> 4-Methyl-2-oxopentanoate + CO2 + NADH + H+ (R10052, EC 1.1.1.85). Catalysed by 3-isopropylmalate dehydrogenase: leuB.
* L-Aspartate <=> Oxaloacetate. L-Aspartate + 2-Oxoglutarate <=> Oxaloacetate + L-Glutamate (R00355, EC 2.6.1.1). Catalysed by aspartate aminotransferase: ERS445057_01044.
* L-Aspartate => L-Asparagine. ATP + L-Aspartate + Ammonia <=> AMP + Diphosphate + L-Asparagine (R00483, EC 6.3.1.1). Catalysed by aspartate--ammonia ligase: asnA (ERS445057_01442).
* L-Glutamate => L-Glutamine. ATP + L-Glutamate + Ammonia <=> ADP + Orthophosphate + L-Glutamine (R00253, EC 6.3.1.2). Catalysed by glutamine synthetase: glnA (ERS445057_00909).
* L-Threonine <=> Glycine. L-Threonine <=> Glycine + Acetaldehyde (R00751, EC 4.1.2.48). Catalysed by threonine aldolase: ltaE (ERS445057_01410).
* L-Serine => Pyruvate. L-Serine <=> Pyruvate + Ammonia (R00220, EC 4.3.1.17, 4.3.1.19). Catalysed by L-serine dehydratase: sdaB (ERS445057_01093); threonine dehydratase: tdcB_1, tdcB_2.
* O-Phospho-L-serine => L-Cysteine. O-Phospho-L-serine + Hydrogen sulfide <=> L-Cysteine + Orthophosphate (R07274, EC 2.5.1.47). Catalysed by cysteine synthase: cysK_1, cysK_2, cysK_3.
* L-Leucine <=> 4-Methyl-2-oxopentanoate. L-Leucine + 2-Oxoglutarate <=> 4-Methyl-2-oxopentanoate + L-Glutamate (R01090, EC 2.6.1.42). Catalysed by branched-chain amino acid aminotransferase: ilvE.

Name of this pathway: Biosynthesis of amino acids - Fusobacterium polymorphum
KEGG pathway fpol01230
Class: Pathway map

This map presents a modular architecture of the biosynthesis pathways of twenty amino acids, which may be viewed as consisting of the core part and its extensions. The core part is the KEGG module for conversion of three-carbon compounds from glyceraldehyde-3P to pyruvate, together with the pathways around serine and glycine. This KEGG module is the most conserved one in the KEGG MODULE database and is found in almost all the completely sequenced genomes. The extensions are the pathways containing the reaction modules RM001, RM033, RM032, and RM002 for biosynthesis of branched-chain amino acids (left) and basic amino acids (bottom), and the pathways for biosynthesis of histidine and aromatic amino acids (top right). It is interesting to note that the so-called essential amino acids that cannot be synthesized in human and other organisms generally appear in these extensions. Furthermore, the bottom extension of basic amino acids appears to be most divergent containing multiple pathways for lysine biosynthesis and multiple gene sets for arginine biosynthesis.

## Modules complete in this genome
* Valine/isoleucine biosynthesis, pyruvate => valine / 2-oxobutanoate => isoleucine (M00019)
* Cysteine biosynthesis, serine => cysteine (M00021)
* Phenylalanine biosynthesis, chorismate => phenylpyruvate => phenylalanine (M00024)
* Glycolysis, core module involving three-carbon compounds (M00002)
* PRPP biosynthesis, ribose-5P => PRPP (M00005)
* Methionine biosynthesis, aspartate => homoserine => methionine (M00017)
* Threonine biosynthesis, aspartate => homoserine => threonine (M00018)
* Isoleucine biosynthesis, threonine => 2-oxobutanoate => isoleucine (M00570)
* Leucine biosynthesis, 2-oxoisovalerate => 2-oxoisocaproate (M00432)
